One subsystem of 1496.897 (emmamglass/PATHGENN), a genome-scale metabolic model of Clostridioides difficile: 15 reactions and 28 genes.
The model file names no subsystems; reactions are grouped by the subsystem or pathway that their identifiers have in BiGG, VMH, KEGG or MetaCyc, so a group may be only a fragment of its pathway.
The model names genes by KEGG entries, such as cdc:CD196_0661. These are probably homologs, not this organism's own genes.

reaction | equation | compartment | EC | gene rule | PMID
carbon-monoxide,water:ferredoxin oxidoreductase | Reducedferredoxin + CO2 + 3 H+ <=> CO + Oxidizedferredoxin + H2O | cytosol | 1.2.7.4 | cdc:CD196_0661 or tfr:BR63_06570 or cdf:CD630_01750 or dhy:DESAM_22496 or cdf:CD630_01740 | -
Carbon Monoxide Dehydrogenase/Acetyl-Coa Synthase (Codh/Acs) | 5-Methyl-H4MPT + CoA + CO => H4MPT + Acetyl-CoA + H+ | cytosol | 1.2.7.4, 1.2.99.2, 2.1.1.- | cdf:CD630_07260 or cdf:CD630_07250 | -
5,10-methylenetetrahydromethanopterin:glycine hydroxymethyltransferase | L-Serine + H4MPT <=> 5,10-Methylenetetrahydromethanopterin + H2O + Glycine | cytosol | 2.1.2.-, 2.1.2.1 | cdf:CD630_27260 or cdf:CD630_28340 | -
D-Arabino-Hex-3-Ulose-6-Phosphate Isomerase | D-arabino-6-Phospho-hex-3-ulose <=> D-fructose-6-phosphate | cytosol | 5.3.1.27 | mfv:Mfer_1158 or ast:Asulf_00165 | -
Phosphofructokinase | ATP + D-fructose-6-phosphate <=> D-fructose-1,6-bisphosphate + ADP + H+ | cytosol | 2.7.1.11 | pdc:CDIF630_03359 or cdf:CD630_33950 or cdf:CD630_31100 | -
Fructose-Bisphosphate Aldolase, Putative | Glycerone-phosphate + Glyceraldehyde3-phosphate <=> D-fructose-1,6-bisphosphate | cytosol | 4.1.2.13 | cdc:CD196_0388 or cdf:CD630_31350 | -
Fructose-1,6-Bisphosphatase, Putative / D-Fructose-1,6-Bisphosphate 1-Phosphohydrolase, Putative / Fbpase, Putative | H2O + D-fructose-1,6-bisphosphate <=> Phosphate + D-fructose-6-phosphate | cytosol | 3.1.3.11 | cdf:CD630_11910 | -
rxn07849 | Formylmethanofuran + H2O <=> Methanofuran + Formate | cytosol | 1.2.99.5 | dth:DICTH_1969 or dfl:DFE_1350 or pdc:CDIF630_00293 | -
Formate dehydrogenase (NADP+) | NADP + Formate => NADPH + CO2 | cytosol | 1.17.1.10, 1.2.1.43 | psel:GM415_12865 | -
Coenzyme B:coenzyme M:methanophenazine oxidoreductase | CoM-S-S-CoB + Dihydromethanophenazine <=> HTP + Methanophenazine + CoM | cytosol | 1.8.98.1 | mhaz:BHR79_08975 | -
dimethylamine:5-hydroxybenzimidazolylcobamide Co-methyltransferase | (CH3)2NH + CoM <=> Methanamine + Methyl CoM | cytosol | 2.1.1.249 | psor:RSJ16_09065 | -
Methylamine:L-glutamate N-methyltransferase | L-Glutamate + Methanamine <=> N-Methyl-L-glutamate + NH3 | cytosol | 2.1.1.21 | pdc:CDIF630_00947 | -
(2S)-Lactyl-2-Diphospho-5'-Guanosine:7,8-Didemethyl-8-Hydroxy-5-Deazariboflavin Lactylphosphotransferase | 7,8-didemethyl-8-hydroxy-5-deazariboflavin + lactyl-(2)-diphospho-(5')-guanosine => 10-[(2S,3S,4R)-5-{[(1S)-1-carboxylatoethyl phosphonato]oxy}-2,3,4-trihydroxypentyl]-8-hydroxy- 2,4-dioxo-2H,3H,4H,10H-pyrimido[4,5-b]quinolin-3-ide + H+ + GMP | cytosol | 2.7.8.28 | mfv:Mfer_0319 | -
L-glutamate:coenzyme F420-0 ligase (GDP-forming) | 10-[(2S,3S,4R)-5-{[(1S)-1-carboxylatoethyl phosphonato]oxy}-2,3,4-trihydroxypentyl]-8-hydroxy- 2,4-dioxo-2H,3H,4H,10H-pyrimido[4,5-b]quinolin-3-ide + L-Glutamate + GTP => Coenzyme F420-1 + Phosphate + GDP + H+ | cytosol | 6.3.2.31 | mst:Msp_1402 or rxy:Rxyl_0973 or kbs:EPA93_18905 | -
L-glutamate:coenzyme F420-1 ligase (GDP-forming) | Coenzyme F420-1 + L-Glutamate + GTP => Coenzyme F420 + Phosphate + GDP + H+ | cytosol | 6.3.2.34 | mst:Msp_1402 or rxy:Rxyl_0973 or kbs:EPA93_18905 | -

Genes: cdc:CD196_0661, tfr:BR63_06570, cdf:CD630_01750, dhy:DESAM_22496, cdf:CD630_01740, psor:RSJ16_09065, mfv:Mfer_1158, ast:Asulf_00165, dth:DICTH_1969, dfl:DFE_1350, pdc:CDIF630_00293, pdc:CDIF630_03359, cdf:CD630_33950, cdf:CD630_31100, cdf:CD630_07260, cdf:CD630_07250, mst:Msp_1402, rxy:Rxyl_0973, kbs:EPA93_18905, mhaz:BHR79_08975, cdf:CD630_27260, cdf:CD630_28340, psel:GM415_12865, cdc:CD196_0388, cdf:CD630_31350, mfv:Mfer_0319, cdf:CD630_11910, pdc:CDIF630_00947

Subsystem: Methane metabolism